Others in Escherichia coli P0302308 5
Subsystem of AGORA2 Escherichia coli P0302308 5, a genome-scale metabolic model of Escherichia coli P0302308 5, version 2.01. It holds 4 reactions and 4 genes.

1. Carnityl-CoA dehydratse (CRNCDH), EC 4.2.1.149
   L-Carnitinyl-CoA <=> crotonobetainyl-CoA + H2O  (cytosol)
   Genes: ECP03023085_RS01550

2. 2,3-dihydroxybenzoate adenylate synthase (DHBS), EC 2.7.7.58
   2,3-Dihydroxybenzoate + ATP + H+ => (2,3-Dihydroxybenzoyl)adenylate + Diphosphate  (cytosol)
   Genes: ECP03023085_RS04680

3. NADPH protein-disulfide oxidoreductase (PRODTHLOX)
   NADP+ + Protein dithiol <=> H+ + NADPH + Protein disulfide  (cytosol)
   Genes: ECP03023085_RS00630

4. Peptide-methionine thioredoxin-disulfide S-oxidoreductase (TRDOXOX)
   H2O + Peptide-L-methionine + Oxidized thioredoxin <=> Peptide-L-methionine (R)-S-oxide + Reduced thioredoxin  (cytosol)
   Genes: ECP03023085_RS11325

Genes: ECP03023085_RS01550, ECP03023085_RS04680, ECP03023085_RS00630, ECP03023085_RS11325